AGORA2 Escherichia coli O157 H7 EDL933: Alanine and aspartate metabolism
Organism: Escherichia coli O157 H7 EDL933
14 reactions and 20 genes.

1. Alanine Racemase (ALAR), EC 5.1.1.1
   L-alanine <=> D-alanine  (cytosol)
   Genes: 155864.8.1536.peg or 155864.8.4969.peg

2. D-alanine--D-alanine ligase (EC 6.3.2.4) (ALAALA)
   2 D-alanine + ATP => ADP + D-Alanyl-D-alanine + H+ + phosphate  (cytosol)

3. D-Amino acid dehydrogenase (DAAD), EC 1.4.99.1
   D-alanine + FAD + H2O => FADH2 + Ammonium + Pyruvate  (cytosol)
   Genes: Z_RS09120 or WP_001266908.1

4. N-Acetyl-L-Aspartate Amidohydrolase (NACASPAH), EC 3.5.1.15
   N-acetyl-L-aspartate(2-) + H2O => Acetate + L-aspartate  (cytosol)
   Genes: Z_RS13170

5. Argininosuccinate Synthase (ARGSS), EC 6.3.4.5
   L-aspartate + ATP + L-citrulline => AMP + N(omega)-(L-Arginino)succinate + H+ + Diphosphate  (cytosol)
   Genes: 155864.8.3986_23.peg

6. Argininosuccinate Lyase (ARGSL), EC 4.3.2.1
   N(omega)-(L-Arginino)succinate <=> L-arginine + Fumarate  (cytosol)
   Genes: 155864.8.1446_25.peg or 155864.8.4875_26.peg

7. Asparagine Synthase (Glutamine-Hydrolysing) (ASNS1), EC 6.3.5.4
   L-aspartate + ATP + L-glutamine + H2O => AMP + L-asparagine + L-glutamate + H+ + Diphosphate  (cytosol)
   Genes: 155864.8.718_11.peg

8. L Aspartate ammonia ligase ADP forming (ASPNH4L)
   L-aspartate + ATP + Ammonium <=> ADP + L-asparagine + H+ + phosphate  (cytosol)
   Genes: Z_RS20390

9. L-Asparagine:hydroxylamine gamma-aspartyltransferase (HAGAT)
   L-asparagine + H+ + Hydroxylamine <=> L-Aspartylhydroxamate + Ammonium  (cytosol)
   Genes: WP_000785839.1

10. L-Asparagine Amidohydrolase / Cyanoamino Acid Metabolism / Nitrogen Metabolism Ec:3.5.1.1 Ec:3.5.1.38 (r0127)
   L-asparagine + H2O => L-aspartate + Ammonium  (cytosol)
   Genes: 155864.8.2361_16.peg or 155864.8.3756_15.peg

11. asparagine synthetase (ASNS2), EC 6.3.1.1
   L-aspartate + ATP + Ammonium => AMP + L-asparagine + H+ + Diphosphate  (cytosol)
   Genes: 155864.8.4650.peg

12. L-aspartase (ASPT), EC 4.3.1.1
   L-aspartate => Fumarate + Ammonium  (cytosol)
   Genes: WP_000069437.1 or Z_RS26890

13. Aspartate Transaminase (ASPTA), EC 2.6.1.1
   2-Oxoglutarate + L-aspartate <=> L-glutamate + Oxaloacetate  (cytosol)
   Genes: 155864.8.1145.peg or 155864.8.3443.peg

14. threo-3-hydroxy-L-aspartate ammonia-lyase (THAAL)
   threo-3-Hydroxy-L-aspartate <=> Ammonium + Oxaloacetate  (cytosol)
   Genes: WP_000695038.1 or Z_RS03935

Genes: 155864.8.1536.peg, 155864.8.4969.peg, 155864.8.1446_25.peg, 155864.8.4875_26.peg, 155864.8.3986_23.peg, 155864.8.718_11.peg, 155864.8.4650.peg, Z_RS20390, WP_000069437.1, Z_RS26890, 155864.8.1145.peg, 155864.8.3443.peg, Z_RS09120, WP_001266908.1, WP_000785839.1, Z_RS13170, WP_000695038.1, Z_RS03935, 155864.8.2361_16.peg, 155864.8.3756_15.peg